Sulfur metabolism in Butyrivibrio fibrisolvens 16/4
Subsystem of Path2Models BMID000000142299, a genome-scale metabolic model of Butyrivibrio fibrisolvens 16/4. It holds 4 reactions and 5 genes.
The model assigns no subsystems; reactions are grouped by the KEGG pathway of their KEGG reaction, so a group may be only a fragment of its pathway. Arrows are two-way because the pipeline did not curate directions.

1. O3-acetyl-L-serine:hydrogen-sulfide 2-amino-2-carboxyethyltransferase (MNXR30965_i), EC 2.5.1.47, 2.5.1.49, 2.5.1.65, 4.2.99.8
   acetate + L-cysteine zwitterion <=> O-acetyl-L-serine zwitterion + hydrogen sulfide  (intracellular)
   Genes: CIY_11960

2. acetyl-CoA:L-serine O-acetyltransferase (MNXR4808_i), EC 2.3.1.30
   CoA + O-acetyl-L-serine zwitterion <=> acetyl-CoA(4-) + L-serine  (intracellular)
   Genes: CIY_03320 or CIY_28340

3. Succinyl-CoA:L-homoserine O-succinyltransferase (MNXR3051_i), EC 2.3.1.46
   CoA + O-succinyl-L-homoserinate(1-) <=> L-homoserine zwitterion + succinyl-CoA(5-)  (intracellular)
   Genes: CIY_16110

4. adenosine 3',5'-bisphosphate,sulfite:oxidized-thioredoxin oxidoreductase (3'-phosphoadenosine-5'-phosphosulfate -forming) (MNXR4102_i), EC 1.8.4.8
   H(+) + thioredoxin disulfide + adenosine 3',5'-bisphosphate + HSO(3)(-) <=> thioredoxin + 3'-phosphoadenosine-5'-phosphosulfate  (intracellular)
   Genes: CIY_13860

Genes: CIY_11960, CIY_03320, CIY_28340, CIY_16110, CIY_13860